A KEGG organism pathway
Organism: Paenibacillus spongiae (Prokaryotes > Bacteria > Bacilli > Paenibacillus) (part 3 of 3)
Derived from the reference map by orthology, which does not show that the pathway is active here.

## Further reactions
* ADP <=> ATP. ATP + NDP <=> ADP + Nucleoside triphosphate (R00331, EC 2.7.4.6). Catalysed by nucleoside-diphosphate kinase: ndk (L1F29_06205), ndk (L1F29_06895), ndk (L1F29_11480).
* L-Ornithine <=> L-Glutamate 5-semialdehyde. L-Ornithine + 2-Oxoglutarate <=> L-Glutamate 5-semialdehyde + L-Glutamate (R00667, EC 2.6.1.13). Catalysed by ornithine--oxo-acid transaminase: L1F29_27680.
* L-Glutamate 5-semialdehyde <=> L-Glutamyl 5-phosphate. L-Glutamate 5-semialdehyde + Orthophosphate + NADP+ <=> L-Glutamyl 5-phosphate + NADPH + H+ (R03313, EC 1.2.1.41). Catalysed by glutamate-5-semialdehyde dehydrogenase: L1F29_20400.
* N-Acetyl-L-glutamate 5-semialdehyde <=> N-Acetyl-L-glutamate 5-phosphate. N-Acetyl-L-glutamate 5-semialdehyde + Orthophosphate + NADP+ <=> N-Acetyl-L-glutamate 5-phosphate + NADPH + H+ (R03443, EC 1.2.1.38). Catalysed by N-acetyl-gamma-glutamyl-phosphate reductase: argC (L1F29_30625), argC (L1F29_31590).
* S-Adenosylmethioninamine + Putrescine <=> Spermidine. S-Adenosylmethioninamine + Putrescine <=> 5'-Methylthioadenosine + Spermidine (R01920, EC 2.5.1.16). Catalysed by spermidine synthase: speE (L1F29_01210).
* sn-Glycerol 3-phosphate <=> Glycerone phosphate. sn-Glycerol 3-phosphate + NAD+ <=> Glycerone phosphate + NADH + H+ (R00842, EC 1.1.1.94). Catalysed by glycerol-3-phosphate dehydrogenase (NAD(P)+): L1F29_11395.
* sn-Glycerol 3-phosphate <=> Glycerone phosphate. sn-Glycerol 3-phosphate + NADP+ <=> Glycerone phosphate + NADPH + H+ (R00844, EC 1.1.1.94). Catalysed by glycerol-3-phosphate dehydrogenase (NAD(P)+): L1F29_11395.
* sn-Glycerol 3-phosphate <=> Glycerone phosphate. sn-Glycerol 3-phosphate + FAD <=> Glycerone phosphate + FADH2 (R00848, EC 1.1.5.3). Catalysed by glycerol-3-phosphate dehydrogenase: L1F29_32290.
* sn-Glycerol 3-phosphate <=> 1-Acyl-sn-glycerol 3-phosphate. Acyl phosphate + sn-Glycerol 3-phosphate <=> 1-Acyl-sn-glycerol 3-phosphate + Orthophosphate (R12241, EC 2.3.1.275). Catalysed by acyl phosphate:glycerol-3-phosphate acyltransferase: plsY (L1F29_11390).
* D-Ribulose 5-phosphate <=> D-Xylulose 5-phosphate (R01529, EC 5.1.3.1). Catalysed by ribulose-phosphate 3-epimerase: rpe (L1F29_20480).
* 2-Polyprenyl-6-methoxy-1,4-benzoquinone <=> 2-Polyprenyl-3-methyl-6-methoxy-1,4-benzoquinone. 2-Polyprenyl-6-methoxy-1,4-benzoquinone + S-Adenosyl-L-methionine <=> 2-Polyprenyl-3-methyl-6-methoxy-1,4-benzoquinone + S-Adenosyl-L-homocysteine (R08774). Catalysed by demethylmenaquinone methyltransferase / 2-methoxy-6-polyprenyl-1,4-benzoquinol methylase: L1F29_11455, L1F29_17970.
* D-Fructose 6-phosphate <=> D-Fructose 1,6-bisphosphate. ATP + D-Fructose 6-phosphate <=> ADP + D-Fructose 1,6-bisphosphate (R00756, EC 2.7.1.11). Catalysed by 6-phosphofructokinase 1: pfkA (L1F29_09005).
* D-Fructose 1,6-bisphosphate <=> Glycerone phosphate + D-Glyceraldehyde 3-phosphate (R01068, EC 4.1.2.13). Catalysed by fructose-bisphosphate aldolase, class I: L1F29_19910; fructose-bisphosphate aldolase, class II: fba (L1F29_01270), L1F29_03575, L1F29_22855.
* D-Glyceraldehyde 3-phosphate <=> Glycerone phosphate (R01015, EC 5.3.1.1). Catalysed by triosephosphate isomerase (TIM): tpiA (L1F29_01540).
* D-Glyceraldehyde 3-phosphate <=> 3-Phospho-D-glyceroyl phosphate. D-Glyceraldehyde 3-phosphate + Orthophosphate + NAD+ <=> 3-Phospho-D-glyceroyl phosphate + NADH + H+ (R01061, EC 1.2.1.12, 1.2.1.59). Catalysed by glyceraldehyde 3-phosphate dehydrogenase (phosphorylating): gap (L1F29_01530); glyceraldehyde-3-phosphate dehydrogenase (NAD(P)+) (phosphorylating): gap (L1F29_13725).
* D-Glyceraldehyde 3-phosphate <=> 3-Phospho-D-glyceroyl phosphate. D-Glyceraldehyde 3-phosphate + Orthophosphate + NADP+ <=> 3-Phospho-D-glyceroyl phosphate + NADPH + H+ (R01063, EC 1.2.1.59). Catalysed by glyceraldehyde-3-phosphate dehydrogenase (NAD(P)+) (phosphorylating): gap.
* D-Glyceraldehyde 3-phosphate + D-Fructose 6-phosphate <=> D-Erythrose 4-phosphate + D-Xylulose 5-phosphate. D-Fructose 6-phosphate + D-Glyceraldehyde 3-phosphate <=> D-Erythrose 4-phosphate + D-Xylulose 5-phosphate (R01067, EC 2.2.1.1). Catalysed by transketolase: tkt (L1F29_06315), tkt (L1F29_16790), tkt (L1F29_26905), L1F29_33580, L1F29_33585.
* D-Glyceraldehyde 3-phosphate + Sedoheptulose 7-phosphate <=> D-Xylulose 5-phosphate + D-Ribose 5-phosphate. Sedoheptulose 7-phosphate + D-Glyceraldehyde 3-phosphate <=> D-Ribose 5-phosphate + D-Xylulose 5-phosphate (R01641, EC 2.2.1.1). Catalysed by transketolase: tkt, L1F29_33580, L1F29_33585.
* D-Ribose 5-phosphate <=> 5-Phospho-alpha-D-ribose 1-diphosphate. ATP + D-Ribose 5-phosphate <=> AMP + 5-Phospho-alpha-D-ribose 1-diphosphate (R01049, EC 2.7.6.1). Catalysed by ribose-phosphate pyrophosphokinase: L1F29_01465, L1F29_13695.
* D-Ribose 5-phosphate <=> D-Ribulose 5-phosphate (R01056, EC 5.3.1.6). Catalysed by ribose 5-phosphate isomerase A: rpiA (L1F29_16905); ribose 5-phosphate isomerase B: rpiB (L1F29_32020).
* D-Glyceraldehyde 3-phosphate + Sedoheptulose 7-phosphate <=> D-Erythrose 4-phosphate + D-Fructose 6-phosphate. Sedoheptulose 7-phosphate + D-Glyceraldehyde 3-phosphate <=> D-Erythrose 4-phosphate + D-Fructose 6-phosphate (R08575, EC 2.2.1.2). Catalysed by transaldolase: fsa (L1F29_06465), fsa (L1F29_16795), fsa (L1F29_26915).
* D-Fructose 6-phosphate <=> D-Fructose 1,6-bisphosphate. D-Fructose 1,6-bisphosphate + H2O <=> D-Fructose 6-phosphate + Orthophosphate (R00762, EC 3.1.3.11). Catalysed by fructose-1,6-bisphosphatase II: glpX (L1F29_24315).
* L-2-Aminoadipate <=> 2-Oxoadipate. L-2-Aminoadipate + 2-Oxoglutarate <=> 2-Oxoadipate + L-Glutamate (R01939, EC 2.6.1.39). Catalysed by 2-aminoadipate transaminase: L1F29_08310.
* 2-Oxoadipate <=> Glutaryl-CoA. 2-Oxoadipate + CoA + NAD+ <=> Glutaryl-CoA + CO2 + NADH + H+ (R01933, EC 1.2.1.-). Catalysed by dihydrolipoyl dehydrogenase: lpdA; 2-oxoglutarate dehydrogenase E2 component (dihydrolipoamide succinyltransferase): odhB.
* Deacetylcephalosporin C <=> Cephalosporin C. Cephalosporin C + H2O <=> Deacetylcephalosporin C + Acetate (R03062, EC 3.1.1.41). Catalysed by cephalosporin-C deacetylase: L1F29_07705.
* Indole <=> L-Tryptophan. L-Serine + Indole <=> L-Tryptophan + H2O (R00674, EC 4.2.1.20). Catalysed by tryptophan synthase alpha chain: trpA; tryptophan synthase beta chain: trpB.
* S-Adenosyl-L-methionine <=> S-Adenosylmethioninamine. S-Adenosyl-L-methionine + H+ <=> S-Adenosylmethioninamine + CO2 (R00178, EC 4.1.1.50). Catalysed by S-adenosylmethionine decarboxylase: speD (L1F29_04155), speD (L1F29_22115), L1F29_24785.
* meso-2,6-Diaminoheptanedioate <=> L-2-Amino-6-oxoheptanedioate. meso-2,6-Diaminoheptanedioate + NADP+ + H2O <=> L-2-Amino-6-oxoheptanedioate + Ammonia + NADPH + H+ (R02755, EC 1.4.1.16). Catalysed by diaminopimelate dehydrogenase: L1F29_32660.
* L-Arginine <=> Urea + L-Ornithine. L-Arginine + H2O <=> L-Ornithine + Urea (R00551, EC 3.5.3.1). Catalysed by arginase: rocF (L1F29_27675).
* L-Arginine <=> Agmatine. L-Arginine <=> Agmatine + CO2 (R00566, EC 4.1.1.19). Catalysed by arginine decarboxylase: L1F29_10685, L1F29_15370.
* Agmatine <=> Putrescine. Agmatine + H2O <=> Putrescine + Urea (R01157, EC 3.5.3.11). Catalysed by agmatinase: speB (L1F29_01215).
* Agmatine <=> N-Carbamoylputrescine. Agmatine + H2O <=> N-Carbamoylputrescine + Ammonia (R01416, EC 3.5.3.12). Catalysed by agmatine deiminase: L1F29_33730.
* Prephenate <=> 3-(4-Hydroxyphenyl)pyruvate. Prephenate + NAD+ <=> 3-(4-Hydroxyphenyl)pyruvate + CO2 + NADH + H+ (R01728, EC 1.3.1.12). Catalysed by prephenate dehydrogenase: L1F29_11545.
* Isocitrate <=> Oxalosuccinate. Isocitrate + NADP+ <=> Oxalosuccinate + NADPH + H+ (R01899, EC 1.1.1.42). Catalysed by isocitrate dehydrogenase: icd (L1F29_08820).
* Oxalosuccinate <=> 2-Oxoglutarate. Oxalosuccinate <=> 2-Oxoglutarate + CO2 (R00268, EC 1.1.1.42). Catalysed by isocitrate dehydrogenase: icd.
* (S)-Malate <=> Oxaloacetate. (S)-Malate + Quinone <=> Oxaloacetate + Hydroquinone (R00361, EC 1.1.5.4). Catalysed by malate dehydrogenase (quinone): L1F29_33625.
* (S)-Malate <=> Fumarate. (S)-Malate <=> Fumarate + H2O (R01082, EC 4.2.1.2). Catalysed by fumarate hydratase, class I: L1F29_24485; fumarate hydratase, class II: fumC (L1F29_25370).
* D-Glucose 1-phosphate <=> alpha-D-Glucose 6-phosphate (R00959, EC 5.4.2.2). Catalysed by phosphoglucomutase: L1F29_31820.
* alpha-D-Glucose 6-phosphate <=> beta-D-Glucose 6-phosphate (R02739, EC 5.3.1.9). Catalysed by glucose-6-phosphate isomerase: L1F29_06330, L1F29_16800.
* beta-D-Glucose 6-phosphate <=> D-Glucono-1,5-lactone 6-phosphate. beta-D-Glucose 6-phosphate + NADP+ <=> D-Glucono-1,5-lactone 6-phosphate + NADPH + H+ (R02736, EC 1.1.1.363, 1.1.1.49). Catalysed by glucose-6-phosphate 1-dehydrogenase: zwf (L1F29_05985), zwf (L1F29_16785), zwf (L1F29_26900).
* D-Glucono-1,5-lactone 6-phosphate <=> 6-Phospho-D-gluconate. D-Glucono-1,5-lactone 6-phosphate + H2O <=> 6-Phospho-D-gluconate (R02035, EC 3.1.1.31). Catalysed by 6-phosphogluconolactonase: L1F29_18645.
* 6-Phospho-D-gluconate <=> D-Ribulose 5-phosphate. 6-Phospho-D-gluconate + NADP+ <=> D-Ribulose 5-phosphate + CO2 + NADPH + H+ (R01528, EC 1.1.1.44). Catalysed by 6-phosphogluconate dehydrogenase: gndA (L1F29_16805), gndA (L1F29_20775), gnd (L1F29_26910).
* 6-Phospho-D-gluconate <=> D-Ribulose 5-phosphate. 6-Phospho-D-gluconate + NAD+ <=> D-Ribulose 5-phosphate + CO2 + NADH + H+ (R10221, EC 1.1.1.343). Catalysed by 6-phosphogluconate dehydrogenase: gndA, gnd.
* beta-D-Glucose 6-phosphate <=> D-Glucono-1,5-lactone 6-phosphate. beta-D-Glucose 6-phosphate + NAD+ <=> D-Glucono-1,5-lactone 6-phosphate + NADH + H+ (R10907, EC 1.1.1.363). Catalysed by glucose-6-phosphate 1-dehydrogenase: zwf.
* alpha-D-Glucose 6-phosphate <=> beta-D-Fructose 6-phosphate (R02740, EC 5.3.1.9). Catalysed by glucose-6-phosphate isomerase: L1F29_06330, L1F29_16800.
* alpha-D-Glucose 6-phosphate <=> D-Fructose 6-phosphate (R13199, EC 5.3.1.9). Catalysed by glucose-6-phosphate isomerase: L1F29_06330, L1F29_16800.
* D-Glucose 1-phosphate <=> D-Glucose 6-phosphate (R08639, EC 5.4.2.2). Catalysed by phosphoglucomutase: L1F29_31820.
* D-Glucose 6-phosphate <=> D-Glucose. ATP + D-Glucose <=> ADP + D-Glucose 6-phosphate (R00299, EC 2.7.1.2). Catalysed by glucokinase: L1F29_01480, L1F29_02445, L1F29_10725, L1F29_21215, L1F29_27290.
* D-Glucono-1,5-lactone <=> D-Gluconic acid. D-Glucono-1,5-lactone + H2O <=> D-Gluconic acid (R01519, EC 3.1.1.17). Catalysed by gluconolactonase: L1F29_26635.
* D-Gluconic acid <=> 6-Phospho-D-gluconate. ATP + D-Gluconic acid <=> ADP + 6-Phospho-D-gluconate (R01737, EC 2.7.1.12). Catalysed by gluconokinase: L1F29_20780.
* D-Glucose 6-phosphate <=> D-Fructose 6-phosphate (R00771, EC 5.3.1.9). Catalysed by glucose-6-phosphate isomerase: L1F29_06330, L1F29_16800.
* 1D-myo-Inositol 3-phosphate <=> myo-Inositol. 1D-myo-Inositol 3-phosphate + H2O <=> myo-Inositol + Orthophosphate (R01187, EC 3.1.3.25). Catalysed by myo-inositol-1(or 4)-monophosphatase: L1F29_03230.
* myo-Inositol <=> 2,4,6/3,5-Pentahydroxycyclohexanone. myo-Inositol + NAD+ <=> 2,4,6/3,5-Pentahydroxycyclohexanone + NADH + H+ (R01183, EC 1.1.1.18). Catalysed by myo-inositol 2-dehydrogenase / D-chiro-inositol 1-dehydrogenase: L1F29_04280, iolG (L1F29_06115), L1F29_23160, L1F29_24265, L1F29_32475.
* L-Homoserine <=> O-Succinyl-L-homoserine. Succinyl-CoA + L-Homoserine <=> CoA + O-Succinyl-L-homoserine (R01777, EC 2.3.1.46). Catalysed by homoserine O-succinyltransferase/O-acetyltransferase: metA (L1F29_08160).
* O-Succinyl-L-homoserine <=> Succinate + L-Cystathionine. O-Succinyl-L-homoserine + L-Cysteine <=> L-Cystathionine + Succinate (R03260, EC 2.5.1.48). Catalysed by cystathionine gamma-synthase: L1F29_08165.
* Succinate <=> Succinyl-CoA. ATP + Succinate + CoA <=> ADP + Orthophosphate + Succinyl-CoA (R00405, EC 6.2.1.5). Catalysed by succinyl-CoA synthetase alpha subunit: sucD (L1F29_11950); succinyl-CoA synthetase beta subunit: sucC (L1F29_11945).
* Succinate <=> Fumarate. Quinone + Succinate <=> Hydroquinone + Fumarate (R02164, EC 1.3.5.1). Catalysed by succinate dehydrogenase flavoprotein subunit: sdhA (L1F29_08095); succinate dehydrogenase iron-sulfur subunit: sdhB (L1F29_08100); succinate dehydrogenase cytochrome b subunit: L1F29_08090.
* L-Threonine <=> 2-Oxobutanoate. L-Threonine <=> 2-Oxobutanoate + Ammonia (R00996, EC 4.3.1.19). Catalysed by threonine dehydratase: ilvA.
* Penicillin <=> Penicilloic acid. Penicillin + H2O <=> Penicilloic acid (R06363, EC 3.5.2.6). Catalysed by beta-lactamase class A: bla (L1F29_14465).
* Fe-coproporphyrin III <=> Coproporphyrin III. Fe-coproporphyrin III + 2 H+ <=> Coproporphyrin III + Fe2+ (R11329, EC 4.99.1.9). Catalysed by protoporphyrin/coproporphyrin ferrochelatase: hemH.
* Aminofructose 6-phosphate <=> Iminoerythrose 4-phosphate. Aminofructose 6-phosphate + D-Ribose 5-phosphate <=> Iminoerythrose 4-phosphate + Sedoheptulose 7-phosphate (R06590, EC 2.2.1.1). Catalysed by transketolase: tkt, L1F29_33580, L1F29_33585.
* AMP <=> ADP. ATP + AMP <=> 2 ADP (R00127, EC 2.7.4.3). Catalysed by adenylate kinase: L1F29_21555, L1F29_31145.
* IMP <=> 1-(5'-Phosphoribosyl)-5-formamido-4-imidazolecarboxamide. IMP + H2O <=> 1-(5'-Phosphoribosyl)-5-formamido-4-imidazolecarboxamide (R01127, EC 3.5.4.10). Catalysed by phosphoribosylaminoimidazolecarboxamide formyltransferase / IMP cyclohydrolase: purH (L1F29_03345), L1F29_29215.
* IMP <=> Xanthosine 5'-phosphate. IMP + NAD+ + H2O <=> Xanthosine 5'-phosphate + NADH + H+ (R01130, EC 1.1.1.205). Catalysed by IMP dehydrogenase: guaB (L1F29_00425), L1F29_26845.
* Xanthosine 5'-phosphate <=> Xanthine. Xanthosine 5'-phosphate + Diphosphate <=> Xanthine + 5-Phospho-alpha-D-ribose 1-diphosphate (R02142, EC 2.4.2.22, 2.4.2.8). Catalysed by hypoxanthine phosphoribosyltransferase: hpt (L1F29_00300); xanthine phosphoribosyltransferase: L1F29_21170, L1F29_23170.
* Xanthosine 5'-phosphate <=> Xanthosine. Xanthosine 5'-phosphate + H2O <=> Xanthosine + Orthophosphate (R02719, EC 3.1.3.5). Catalysed by 5'-nucleotidase: L1F29_15220.
* Xanthosine <=> Xanthine. Xanthosine + Orthophosphate <=> Xanthine + alpha-D-Ribose 1-phosphate (R02297, EC 2.4.2.1). Catalysed by purine-nucleoside phosphorylase: L1F29_11135; purine/pyrimidine-nucleoside phosphorylase: L1F29_06320.
* Sulfate <=> Adenylyl sulfate. ATP + Sulfate <=> Diphosphate + Adenylyl sulfate (R00529, EC 2.7.7.4). Catalysed by sulfate adenylyltransferase: sat (L1F29_31080).
* L-Asparagine <=> L-Aspartate. ATP + L-Aspartate + L-Glutamine + H2O <=> AMP + Diphosphate + L-Asparagine + L-Glutamate (R00578, EC 6.3.5.4). Catalysed by asparagine synthase (glutamine-hydrolysing): L1F29_03800, L1F29_06745, L1F29_07315, asnB (L1F29_17080), asnB (L1F29_22470), L1F29_27335, L1F29_27365.
* N-Acetylornithine <=> L-Ornithine. N-Acetylornithine + H2O <=> Acetate + L-Ornithine (R00669, EC 3.5.1.16). Catalysed by acetylornithine deacetylase: L1F29_05845, L1F29_05870.
* Ethanol <=> Acetaldehyde. Ethanol + NAD+ <=> Acetaldehyde + NADH + H+ (R00754, EC 1.1.1.1). Catalysed by acetaldehyde dehydrogenase / alcohol dehydrogenase: adhE (L1F29_14260).
* 5-Phosphoribosylamine <=> 5-Phospho-alpha-D-ribose 1-diphosphate. 5-Phosphoribosylamine + Diphosphate + L-Glutamate <=> L-Glutamine + 5-Phospho-alpha-D-ribose 1-diphosphate + H2O (R01072, EC 2.4.2.14). Catalysed by amidophosphoribosyltransferase: purF (L1F29_03330).
* L-Leucine <=> 4-Methyl-2-oxopentanoate. L-Leucine + 2-Oxoglutarate <=> 4-Methyl-2-oxopentanoate + L-Glutamate (R01090, EC 2.6.1.42). Catalysed by branched-chain amino acid aminotransferase: L1F29_20130.
* Butanoyl-CoA <=> Crotonoyl-CoA. Butanoyl-CoA + NAD+ <=> Crotonoyl-CoA + NADH + H+ (R01171, EC 1.3.1.44). Catalysed by enoyl-[acyl-carrier protein] reductase / trans-2-enoyl-CoA reductase (NAD+): L1F29_17135.
* Butanoyl-CoA <=> Crotonoyl-CoA. Butanoyl-CoA + FAD <=> FADH2 + Crotonoyl-CoA (R01175, EC 1.3.8.1). Catalysed by butyryl-CoA dehydrogenase: L1F29_12875.
* alpha-D-Glucose <=> beta-D-Glucose (R01602, EC 5.1.3.3). Catalysed by aldose 1-epimerase: L1F29_24190.
* beta-D-Glucose <=> beta-D-Glucose 6-phosphate. ATP + beta-D-Glucose <=> ADP + beta-D-Glucose 6-phosphate (R01600, EC 2.7.1.2). Catalysed by glucokinase: L1F29_01480, L1F29_02445, L1F29_10725, L1F29_21215, L1F29_27290.
* Apo-[acyl-carrier protein] <=> Acyl-carrier protein. CoA + Apo-[acyl-carrier protein] <=> Adenosine 3',5'-bisphosphate + Acyl-carrier protein (R01625, EC 2.7.8.7). Catalysed by holo-[acyl-carrier protein] synthase: acpS (L1F29_25870).
* alpha-D-Glucose <=> alpha-D-Glucose 6-phosphate. ATP + alpha-D-Glucose <=> ADP + alpha-D-Glucose 6-phosphate (R01786, EC 2.7.1.2). Catalysed by glucokinase: L1F29_01480, L1F29_02445, L1F29_10725, L1F29_21215, L1F29_27290.
* N-Acetylornithine <=> N-Acetyl-L-glutamate 5-semialdehyde. N-Acetylornithine + 2-Oxoglutarate <=> N-Acetyl-L-glutamate 5-semialdehyde + L-Glutamate (R02283, EC 2.6.1.11). Catalysed by acetylornithine/N-succinyldiaminopimelate aminotransferase: L1F29_18890, L1F29_31575.
* Prunasin <=> Mandelonitrile. Prunasin + H2O <=> Mandelonitrile + D-Glucose (R02558, EC 3.2.1.21). Catalysed by beta-glucosidase: L1F29_02010, L1F29_03515, bglX.
* (R,R)-Butane-2,3-diol <=> (R)-Acetoin. (R,R)-Butane-2,3-diol + NAD+ <=> (R)-Acetoin + NADH + H+ (R02946, EC 1.1.1.4). Catalysed by (R,R)-butanediol dehydrogenase / meso-butanediol dehydrogenase / diacetyl reductase: L1F29_02150.
* Prunasin <=> Amygdalin. Prunasin + D-Glucose <=> Amygdalin + H2O (R02985, EC 3.2.1.21). Catalysed by beta-glucosidase: L1F29_02010, L1F29_03515, bglX.
* (S)-2-Methylbutanoyl-CoA <=> 2-Methylbut-2-enoyl-CoA. (S)-2-Methylbutanoyl-CoA + Acceptor <=> 2-Methylbut-2-enoyl-CoA + Reduced acceptor (R03172, EC 1.3.8.1). Catalysed by butyryl-CoA dehydrogenase: L1F29_12875.
* Links (S)-2-Methylbutanoyl-CoA and CoA. (S)-2-Methylbutanoyl-CoA + Enzyme N6-(dihydrolipoyl)lysine <=> CoA + [Dihydrolipoyllysine-residue (2-methylpropanoyl)transferase] S-(2-methylbutanoyl)dihydrolipoyllysine (R03174, EC 2.3.1.168). Catalysed by 2-oxoisovalerate dehydrogenase E2 component (dihydrolipoyl transacylase): L1F29_11065, L1F29_12915.
* 5-Phosphoribosylamine <=> 5'-Phosphoribosylglycinamide. ATP + 5-Phosphoribosylamine + Glycine <=> ADP + Orthophosphate + 5'-Phosphoribosylglycinamide (R04144, EC 6.3.4.13). Catalysed by phosphoribosylamine---glycine ligase: purD (L1F29_03350).
* 5'-Phosphoribosylglycinamide <=> 5'-Phosphoribosyl-N-formylglycinamide. 10-Formyltetrahydrofolate + 5'-Phosphoribosylglycinamide <=> Tetrahydrofolate + 5'-Phosphoribosyl-N-formylglycinamide (R04325, EC 2.1.2.2). Catalysed by phosphoribosylglycinamide formyltransferase 1: purN (L1F29_03340).
* 5'-Phosphoribosyl-N-formylglycinamide <=> 2-(Formamido)-N1-(5'-phosphoribosyl)acetamidine. ATP + 5'-Phosphoribosyl-N-formylglycinamide + L-Glutamine + H2O <=> ADP + Orthophosphate + 2-(Formamido)-N1-(5'-phosphoribosyl)acetamidine + L-Glutamate (R04463, EC 6.3.5.3). Catalysed by phosphoribosylformylglycinamidine synthase subunit PurS: purS (L1F29_03315); phosphoribosylformylglycinamidine synthase subunit PurQ / glutaminase: purQ; phosphoribosylformylglycinamidine synthase subunit PurL: purL (L1F29_03325).
* 2-(Formamido)-N1-(5'-phosphoribosyl)acetamidine <=> Aminoimidazole ribotide. ATP + 2-(Formamido)-N1-(5'-phosphoribosyl)acetamidine <=> ADP + Orthophosphate + Aminoimidazole ribotide (R04208, EC 6.3.3.1). Catalysed by phosphoribosylformylglycinamidine cyclo-ligase: purM (L1F29_03335).
* Aminoimidazole ribotide <=> 5-Carboxyamino-1-(5-phospho-D-ribosyl)imidazole. ATP + Aminoimidazole ribotide + HCO3- <=> ADP + Orthophosphate + 5-Carboxyamino-1-(5-phospho-D-ribosyl)imidazole (R07404, EC 6.3.4.18). Catalysed by 5-(carboxyamino)imidazole ribonucleotide synthase: purK (L1F29_03300).
* 5-Carboxyamino-1-(5-phospho-D-ribosyl)imidazole <=> 1-(5-Phospho-D-ribosyl)-5-amino-4-imidazolecarboxylate (R07405, EC 5.4.99.18). Catalysed by 5-(carboxyamino)imidazole ribonucleotide mutase: purE (L1F29_03295).
* 1-(5-Phospho-D-ribosyl)-5-amino-4-imidazolecarboxylate <=> 1-(5'-Phosphoribosyl)-5-amino-4-(N-succinocarboxamide)-imidazole. ATP + 1-(5-Phospho-D-ribosyl)-5-amino-4-imidazolecarboxylate + L-Aspartate <=> ADP + Orthophosphate + 1-(5'-Phosphoribosyl)-5-amino-4-(N-succinocarboxamide)-imidazole (R04591, EC 6.3.2.6). Catalysed by phosphoribosylaminoimidazole-succinocarboxamide synthase: L1F29_03310.
* 1-(5'-Phosphoribosyl)-5-amino-4-(N-succinocarboxamide)-imidazole <=> 1-(5'-Phosphoribosyl)-5-amino-4-imidazolecarboxamide. 1-(5'-Phosphoribosyl)-5-amino-4-(N-succinocarboxamide)-imidazole <=> Fumarate + 1-(5'-Phosphoribosyl)-5-amino-4-imidazolecarboxamide (R04559, EC 4.3.2.2). Catalysed by adenylosuccinate lyase: purB (L1F29_03305).
* 1-(5'-Phosphoribosyl)-5-amino-4-imidazolecarboxamide <=> 1-(5'-Phosphoribosyl)-5-formamido-4-imidazolecarboxamide. 10-Formyltetrahydrofolate + 1-(5'-Phosphoribosyl)-5-amino-4-imidazolecarboxamide <=> Tetrahydrofolate + 1-(5'-Phosphoribosyl)-5-formamido-4-imidazolecarboxamide (R04560, EC 2.1.2.3). Catalysed by phosphoribosylaminoimidazolecarboxamide formyltransferase / IMP cyclohydrolase: purH, L1F29_29215.
* 5'-Phosphoribosylglycinamide <=> 5'-Phosphoribosyl-N-formylglycinamide. Formate + ATP + 5'-Phosphoribosylglycinamide <=> ADP + Orthophosphate + 5'-Phosphoribosyl-N-formylglycinamide (R06974, EC 6.3.1.21). Catalysed by phosphoribosylglycinamide formyltransferase 2: purT (L1F29_20315).
* 2-Octaprenyl-6-methoxy-1,4-benzoquinone <=> 2-Octaprenyl-3-methyl-6-methoxy-1,4-benzoquinone. 2-Octaprenyl-6-methoxy-1,4-benzoquinone + S-Adenosyl-L-methionine <=> 2-Octaprenyl-3-methyl-6-methoxy-1,4-benzoquinone + S-Adenosyl-L-homocysteine (R04990). Catalysed by demethylmenaquinone methyltransferase / 2-methoxy-6-polyprenyl-1,4-benzoquinol methylase: L1F29_11455, L1F29_17970.
* 3-Hydroxyethylbacteriochlorophyllide a <=> Bacteriochlorophyllide a. 3-Hydroxyethylbacteriochlorophyllide a + NAD+ <=> Bacteriochlorophyllide a + NADH + H+ (R09055, EC 1.1.1.396). Catalysed by bacteriochlorophyllide a dehydrogenase: L1F29_30125.
* meso-2,3-Butanediol <=> (S)-Acetoin. meso-2,3-Butanediol + NAD+ <=> (S)-Acetoin + NADH + H+ (R10504, EC 1.1.1.-). Catalysed by (R,R)-butanediol dehydrogenase / meso-butanediol dehydrogenase / diacetyl reductase: L1F29_02150.
* UDP-glucose <=> D-Glucose 1-phosphate. UTP + D-Glucose 1-phosphate <=> Diphosphate + UDP-glucose (R00289, EC 2.7.7.9). Catalysed by UTP--glucose-1-phosphate uridylyltransferase: galU (L1F29_03105), galU (L1F29_07225), galU (L1F29_20870), galU (L1F29_27435).
* D-Fructose <=> D-Fructose 6-phosphate. ATP + D-Fructose <=> ADP + D-Fructose 6-phosphate (R00760, EC 2.7.1.4). Catalysed by fructokinase: L1F29_29790.
* Sucrose <=> D-Fructose. Sucrose + H2O <=> D-Fructose + D-Glucose (R00801, EC 3.2.1.26). Catalysed by beta-fructofuranosidase: L1F29_13590, L1F29_15825, L1F29_17035, L1F29_27625.
* (S)-3-Methyl-2-oxopentanoic acid + Enzyme N6-(lipoyl)lysine <=> [Dihydrolipoyllysine-residue (2-methylpropanoyl)transferase] S-(2-methylbutanoyl)dihydrolipoyllysine + CO2 (R04225, EC 1.2.4.4). Catalysed by 2-oxoisovalerate dehydrogenase E1 component subunit alpha: L1F29_11055; 2-oxoisovalerate dehydrogenase E1 component subunit beta: L1F29_11060.
* Enzyme N6-(dihydrolipoyl)lysine + NAD+ <=> Enzyme N6-(lipoyl)lysine + NADH + H+ (R07618, EC 1.8.1.4). Catalysed by dihydrolipoyl dehydrogenase: lpdA.

## Other genes on the map
* L1F29_32570: nitric oxide synthase oxygenase [K00491; EC 1.14.14.47]
* ppdK (L1F29_22875): pyruvate, phosphate dikinase [K01006; EC 2.7.9.1]
* plsX (L1F29_11825): phosphate acyltransferase PlsX [K03621; EC 2.3.1.274]

This pathway is Biosynthesis of secondary metabolites - Paenibacillus spongiae.
KEGG pathway pspn01110

## Modules complete in this genome
* Lysine biosynthesis, DAP aminotransferase pathway, aspartate => lysine (M00527)
* Valine/isoleucine biosynthesis, pyruvate => valine / 2-oxobutanoate => isoleucine (M00019)
* Cysteine biosynthesis, serine => cysteine (M00021)
* Shikimate pathway, phosphoenolpyruvate + erythrose-4P => chorismate (M00022)
* Riboflavin biosynthesis, plants and bacteria, GTP => riboflavin/FMN/FAD (M00125)
* C10-C20 isoprenoid biosynthesis, bacteria (M00364)
* Histidine biosynthesis, PRPP => histidine (M00026)
* Pantothenate biosynthesis, valine/L-aspartate => pantothenate (M00119)
* Threonine biosynthesis, aspartate => homoserine => threonine (M00018)
* C5 isoprenoid biosynthesis, non-mevalonate pathway (M00096)
* Leucine biosynthesis, 2-oxoisovalerate => 2-oxoisocaproate (M00432)
* dTDP-L-Rha biosynthesis, Glc-1P => dTDP-L-Rha (M00793)

## Related pathways
* Glycolysis / Gluconeogenesis; Citrate cycle (TCA cycle); Pentose phosphate pathway; Ascorbate and aldarate metabolism; Steroid biosynthesis; Ubiquinone and other terpenoid-quinone biosynthesis; Arginine biosynthesis; Purine metabolism; Alanine, aspartate and glutamate metabolism; Glycine, serine and threonine metabolism; Monobactam biosynthesis; Cysteine and methionine metabolism; Valine, leucine and isoleucine degradation; Valine, leucine and isoleucine biosynthesis; Lysine biosynthesis; Penicillin and cephalosporin biosynthesis; Carbapenem biosynthesis; Histidine metabolism; Tryptophan metabolism; Phenylalanine, tyrosine and tryptophan biosynthesis; Novobiocin biosynthesis; Phosphonate and phosphinate metabolism; Cyanoamino acid metabolism; Starch and sucrose metabolism; Streptomycin biosynthesis; Polyketide sugar unit biosynthesis; Acarbose and validamycin biosynthesis; Glycerophospholipid metabolism; alpha-Linolenic acid metabolism; Glyoxylate and dicarboxylate metabolism; Butanoate metabolism; Riboflavin metabolism; Pantothenate and CoA biosynthesis; Porphyrin metabolism; Terpenoid backbone biosynthesis; Sesquiterpenoid and triterpenoid biosynthesis; Biosynthesis of various antibiotics; Biosynthesis of various plant secondary metabolites
